Pathway: Microbial metabolism in diverse environments - Poseidonibacter parvus
KEGG pathway alp01120
Organism: Poseidonibacter parvus (Prokaryotes > Bacteria > Campylobacterota > Poseidonibacter)
The steps and any description are KEGG's general ones. This genome's genes are matched to them by orthology.
Class: Pathway map

Pentose phosphate pathway, non-oxidative phase, fructose-6P => ribose-5P (module M00007, complete in this genome):
1. D-Fructose 6-phosphate + D-Glyceraldehyde 3-phosphate <=> D-Erythrose 4-phosphate + D-Xylulose 5-phosphate (R01067, EC 2.2.1.1). Catalysed by transketolase: LPB137_12990.
2. D-Erythrose 4-phosphate + D-Fructose 6-phosphate <=> Sedoheptulose 7-phosphate + D-Glyceraldehyde 3-phosphate. Sedoheptulose 7-phosphate + D-Glyceraldehyde 3-phosphate <=> D-Erythrose 4-phosphate + D-Fructose 6-phosphate (R08575, EC 2.2.1.2). Catalysed by transaldolase: LPB137_12560.
3. Sedoheptulose 7-phosphate + D-Glyceraldehyde 3-phosphate <=> D-Ribose 5-phosphate + D-Xylulose 5-phosphate (R01641, EC 2.2.1.1). Catalysed by transketolase: LPB137_12990.
4. D-Xylulose 5-phosphate <=> D-Ribulose 5-phosphate. D-Ribulose 5-phosphate <=> D-Xylulose 5-phosphate (R01529, EC 5.1.3.1). Catalysed by ribulose-phosphate 3-epimerase: LPB137_09580.
5. D-Ribulose 5-phosphate <=> D-Ribose 5-phosphate. D-Ribose 5-phosphate <=> D-Ribulose 5-phosphate (R01056, EC 5.3.1.6). Catalysed by ribose 5-phosphate isomerase B: LPB137_04195.

Denitrification, nitrate => nitrogen (module M00529, complete in this genome):
1. Nitrate <=> Nitrite. Nitrite + Acceptor + H2O <=> Nitrate + Reduced acceptor (R00798, EC 1.7.99.-). Catalysed by nitrate reductase (cytochrome): LPB137_02405; nitrate reductase (cytochrome), electron transfer subunit: LPB137_02390.
Alternative to step 1: Nitrate => Nitrite. 2 Ferrocytochrome + Nitrate <=> 2 Ferricytochrome + Nitrite + H2O (R03071, EC 1.9.6.1). Catalysed by nitrate reductase (cytochrome): LPB137_02405.
2. Nitrite <=> Nitric oxide. Nitric oxide + H2O + Ferricytochrome c <=> Nitrite + Ferrocytochrome c + H+ (R00783, EC 1.7.2.1). Catalysed by nitrite reductase (NO-forming) / hydroxylamine reductase: LPB137_02505. Alternatively: Nitric oxide + H2O + Oxidized azurin <=> Nitrite + Reduced azurin + H+ (R00785, EC 1.7.2.1). Catalysed by nitrite reductase (NO-forming) / hydroxylamine reductase: LPB137_02505.
3. Nitric oxide <=> Nitrous oxide. 2 Nitric oxide + 2 Ferrocytochrome c + 2 H+ <=> Nitrous oxide + 2 Ferricytochrome c + H2O (R00294, EC 1.7.2.5). Catalysed by nitric oxide reductase subunit C: LPB137_02515; nitric oxide reductase subunit B: LPB137_02510.
4. Nitrous oxide <=> Nitrogen. Nitrogen + 2 Ferricytochrome c + H2O <=> Nitrous oxide + 2 Ferrocytochrome c + 2 H+ (R02804, EC 1.7.2.4). Catalysed by nitrous-oxide reductase: LPB137_10755.

Assimilatory nitrate reduction, nitrate => ammonia (module M00531, complete in this genome):
1. Nitrate <=> Nitrite. Nitrite + H2O + 2 Oxidized ferredoxin <=> Nitrate + 2 Reduced ferredoxin (R00791, EC 1.7.7.2). Catalysed by ferredoxin-nitrate reductase: LPB137_12735. Alternatively: Reaction R00798 (LPB137_02405, LPB137_02390), as in step 1 of module M00529.
2. Nitrite <=> Ammonia. Ammonia + 2 H2O + 6 Oxidized ferredoxin <=> Nitrite + 6 Reduced ferredoxin + 6 H+ (R00790, EC 1.7.7.1). Catalysed by ferredoxin-nitrite reductase: LPB137_12740. Alternatively: Ammonia + 3 NAD+ + 2 H2O <=> Nitrite + 3 NADH + 3 H+ (R00787, EC 1.7.1.4). Catalysed by nitrite reductase [NAD(P)H] small subunit: LPB137_12870; nitrite reductase [NAD(P)H] large subunit: LPB137_12865. Alternatively: Ammonia + 3 NADP+ + 2 H2O <=> Nitrite + 3 NADPH + 3 H+ (R00789, EC 1.7.1.4). Catalysed by nitrite reductase [NAD(P)H] small subunit: LPB137_12870; nitrite reductase [NAD(P)H] large subunit: LPB137_12865.

Entner-Doudoroff pathway, glucose-6P => glyceraldehyde-3P + pyruvate (module M00008, complete in this genome):
1. beta-D-Glucose 6-phosphate <=> D-Glucono-1,5-lactone 6-phosphate. beta-D-Glucose 6-phosphate + NADP+ <=> D-Glucono-1,5-lactone 6-phosphate + NADPH + H+ (R02736, EC 1.1.1.363, 1.1.1.49). Catalysed by glucose-6-phosphate 1-dehydrogenase: LPB137_07225.
2. D-Glucono-1,5-lactone 6-phosphate <=> 6-Phospho-D-gluconate. D-Glucono-1,5-lactone 6-phosphate + H2O <=> 6-Phospho-D-gluconate (R02035, EC 3.1.1.31). Catalysed by 6-phosphogluconolactonase: LPB137_07230.
3. 6-Phospho-D-gluconate <=> 2-Dehydro-3-deoxy-6-phospho-D-gluconate. 6-Phospho-D-gluconate <=> 2-Dehydro-3-deoxy-6-phospho-D-gluconate + H2O (R02036, EC 4.2.1.12). Catalysed by phosphogluconate dehydratase: LPB137_07235.
4. 2-Dehydro-3-deoxy-6-phospho-D-gluconate <=> D-Glyceraldehyde 3-phosphate + Pyruvate (R05605, EC 4.1.2.14). Catalysed by 2-dehydro-3-deoxyphosphogluconate aldolase / (4S)-4-hydroxy-2-oxoglutarate aldolase: LPB137_07240.

Assimilatory sulfate reduction, sulfate => H2S (module M00176, complete in this genome):
1. Sulfate <=> Adenylyl sulfate. ATP + Sulfate <=> Diphosphate + Adenylyl sulfate (R00529, EC 2.7.7.4). Catalysed by sulfate adenylyltransferase subunit 1: LPB137_13950; sulfate adenylyltransferase subunit 2: LPB137_13945.
2. Adenylyl sulfate <=> 3'-Phosphoadenylyl sulfate. ATP + Adenylyl sulfate <=> ADP + 3'-Phosphoadenylyl sulfate (R00509, EC 2.7.1.25). Catalysed by adenylylsulfate kinase: LPB137_04395.
3. 3'-Phosphoadenylyl sulfate <=> Sulfite. Thioredoxin + 3'-Phosphoadenylyl sulfate <=> Thioredoxin disulfide + Sulfite + Adenosine 3',5'-bisphosphate (R02021, EC 1.8.4.8). Catalysed by phosphoadenosine phosphosulfate reductase: LPB137_13940.
4. Sulfite <=> Hydrogen sulfide. Hydrogen sulfide + 6 Oxidized ferredoxin + 3 H2O <=> Sulfite + 6 Reduced ferredoxin + 6 H+ (R00859, EC 1.8.7.1). Catalysed by sulfite reductase (ferredoxin): LPB137_12060.

Phosphate acetyltransferase-acetate kinase pathway, acetyl-CoA => acetate (module M00579, complete in this genome):
1. Acetyl-CoA <=> Acetyl phosphate. Acetyl-CoA + Orthophosphate <=> CoA + Acetyl phosphate (R00230, EC 2.3.1.8). Catalysed by phosphate acetyltransferase: LPB137_03280.
2. Acetyl phosphate <=> Acetate. ATP + Acetate <=> ADP + Acetyl phosphate (R00315, EC 2.7.2.1). Catalysed by acetate kinase: LPB137_03275.

Reductive pentose phosphate cycle (Calvin cycle) (module M00165, partly present):
1. CO2 + D-Ribulose 1,5-bisphosphate <=> 3-Phospho-D-glycerate. Reaction R00024. No gene is listed for this step.
2. 3-Phospho-D-glycerate <=> 3-Phospho-D-glyceroyl phosphate. ATP + 3-Phospho-D-glycerate <=> ADP + 3-Phospho-D-glyceroyl phosphate (R01512, EC 2.7.2.3). Catalysed by phosphoglycerate kinase: LPB137_01630.
3. 3-Phospho-D-glyceroyl phosphate <=> D-Glyceraldehyde 3-phosphate. D-Glyceraldehyde 3-phosphate + Orthophosphate + NAD+ <=> 3-Phospho-D-glyceroyl phosphate + NADH + H+ (R01061, EC 1.2.1.12). Catalysed by glyceraldehyde 3-phosphate dehydrogenase (phosphorylating): LPB137_00725, LPB137_01625.
4. D-Glyceraldehyde 3-phosphate <=> Glycerone phosphate (R01015, EC 5.3.1.1). Catalysed by triosephosphate isomerase (TIM): LPB137_01635.
5. D-Glyceraldehyde 3-phosphate + Glycerone phosphate <=> D-Fructose 1,6-bisphosphate. D-Fructose 1,6-bisphosphate <=> Glycerone phosphate + D-Glyceraldehyde 3-phosphate (R01068, EC 4.1.2.13). Catalysed by fructose-bisphosphate aldolase, class II: LPB137_02635.
6. D-Fructose 1,6-bisphosphate <=> D-Fructose 6-phosphate. D-Fructose 1,6-bisphosphate + H2O <=> D-Fructose 6-phosphate + Orthophosphate (R00762, EC 3.1.3.11). Catalysed by fructose-1,6-bisphosphatase I: LPB137_07345.
7. D-Fructose 6-phosphate + D-Glyceraldehyde 3-phosphate <=> D-Erythrose 4-phosphate + D-Xylulose 5-phosphate. Reaction R01067 (LPB137_12990), as in step 1 of module M00007.
8. D-Erythrose 4-phosphate + Glycerone phosphate <=> Sedoheptulose 1,7-bisphosphate. Sedoheptulose 1,7-bisphosphate <=> Glycerone phosphate + D-Erythrose 4-phosphate (R01829, EC 4.1.2.13). Catalysed by fructose-bisphosphate aldolase, class II: LPB137_02635.
9. From the product of step 7: D-Erythrose 4-phosphate + D-Fructose 6-phosphate <=> Sedoheptulose 7-phosphate + D-Glyceraldehyde 3-phosphate. Reaction R08575 (LPB137_12560), as in step 2 of module M00007.
10. From the product of step 8: Sedoheptulose 1,7-bisphosphate <=> Sedoheptulose 7-phosphate. Reaction R01845. No gene is listed for this step.
11. Sedoheptulose 7-phosphate + D-Glyceraldehyde 3-phosphate <=> D-Ribose 5-phosphate + D-Xylulose 5-phosphate. Reaction R01641 (LPB137_12990), as in step 3 of module M00007.
12. D-Ribose 5-phosphate <=> D-Ribulose 5-phosphate. Reaction R01056 (LPB137_04195), as in step 5 of module M00007.
13. From the product of step 11: D-Xylulose 5-phosphate <=> D-Ribulose 5-phosphate. Reaction R01529 (LPB137_09580), as in step 4 of module M00007.
14. D-Ribulose 5-phosphate <=> D-Ribulose 1,5-bisphosphate. Reaction R01523. No gene is listed for this step.

Pentose phosphate pathway (Pentose phosphate cycle) (module M00004, partly present):
1. beta-D-Glucose 6-phosphate <=> D-Glucono-1,5-lactone 6-phosphate. Reaction R02736 (LPB137_07225), as in step 1 of module M00008. Alternatively: beta-D-Glucose 6-phosphate + NAD+ <=> D-Glucono-1,5-lactone 6-phosphate + NADH + H+ (R10907, EC 1.1.1.363). Catalysed by glucose-6-phosphate 1-dehydrogenase: LPB137_07225.
2. D-Glucono-1,5-lactone 6-phosphate <=> 6-Phospho-D-gluconate. Reaction R02035 (LPB137_07230), as in step 2 of module M00008.
3. 6-Phospho-D-gluconate <=> D-Ribulose 5-phosphate. Reaction R01528 or R10221. No gene is listed for this step.
4. D-Ribulose 5-phosphate <=> D-Xylulose 5-phosphate. Reaction R01529 (LPB137_09580), as in step 4 of module M00007.
5. From the product of step 3: D-Ribulose 5-phosphate <=> D-Ribose 5-phosphate. Reaction R01056 (LPB137_04195), as in step 5 of module M00007.
6. D-Ribose 5-phosphate + D-Xylulose 5-phosphate <=> Sedoheptulose 7-phosphate + D-Glyceraldehyde 3-phosphate. Reaction R01641 (LPB137_12990), as in step 3 of module M00007.
7. Sedoheptulose 7-phosphate + D-Glyceraldehyde 3-phosphate <=> D-Erythrose 4-phosphate + D-Fructose 6-phosphate. Reaction R08575 (LPB137_12560), as in step 2 of module M00007.
8. D-Erythrose 4-phosphate + D-Xylulose 5-phosphate <=> D-Fructose 6-phosphate + D-Glyceraldehyde 3-phosphate. Reaction R01067 (LPB137_12990), as in step 1 of module M00007.
9. D-Fructose 6-phosphate <=> alpha-D-Glucose 6-phosphate. alpha-D-Glucose 6-phosphate <=> D-Fructose 6-phosphate (R13199, EC 5.3.1.9). Catalysed by glucose-6-phosphate isomerase: LPB137_07245, LPB137_10350.
10. alpha-D-Glucose 6-phosphate <=> beta-D-Glucose 6-phosphate (R02739, EC 5.3.1.9). Catalysed by glucose-6-phosphate isomerase: LPB137_07245, LPB137_10350.

Reductive citrate cycle (Arnon-Buchanan cycle) (module M00173, partly present):
1. Acetyl-CoA <=> Pyruvate. 2 Reduced ferredoxin + Acetyl-CoA + CO2 + 2 H+ <=> 2 Oxidized ferredoxin + Pyruvate + CoA (R01196, EC 1.2.7.1, 1.2.7.11). Catalysed by pyruvate ferredoxin oxidoreductase alpha subunit: LPB137_01015; pyruvate ferredoxin oxidoreductase beta subunit: LPB137_01010; pyruvate ferredoxin oxidoreductase delta subunit: porD (LPB137_01020); 2-oxoglutarate/2-oxoacid ferredoxin oxidoreductase subunit alpha: LPB137_09550; 2-oxoglutarate/2-oxoacid ferredoxin oxidoreductase subunit beta: LPB137_09555. Alternatively: Pyruvate + CoA + Oxidized flavodoxin <=> Acetyl-CoA + CO2 + Reduced flavodoxin (R10866, EC 1.2.8.1). Catalysed by pyruvate synthase (flavodoxin) subunit C: porC (LPB137_01025); pyruvate synthase (flavodoxin) subunit D: porD.
2. Pyruvate <=> Phosphoenolpyruvate. Reaction R00199 or R00206. No gene is listed for this step.
3. Phosphoenolpyruvate <=> Oxaloacetate. Reaction R00345. No gene is listed for this step.
Alternative to steps 2-3: Pyruvate <=> Oxaloacetate. ATP + Pyruvate + HCO3- <=> ADP + Orthophosphate + Oxaloacetate (R00344, EC 6.4.1.1). Catalysed by pyruvate carboxylase subunit B: LPB137_07315.
4. Oxaloacetate <=> (S)-Malate. (S)-Malate + NAD+ <=> Oxaloacetate + NADH + H+ (R00342, EC 1.1.1.37). Catalysed by malate dehydrogenase: LPB137_03920.
5. (S)-Malate <=> Fumarate. (S)-Malate <=> Fumarate + H2O (R01082, EC 4.2.1.2). Catalysed by fumarate hydratase, class I: LPB137_11175.
6. Fumarate <=> Succinate. Quinone + Succinate <=> Hydroquinone + Fumarate (R02164, EC 1.3.5.1). Catalysed by succinate dehydrogenase flavoprotein subunit: LPB137_12020; succinate dehydrogenase flavoprotein subunit: LPB137_00325; succinate dehydrogenase iron-sulfur subunit: frdB (LPB137_12025); succinate dehydrogenase subunit C: LPB137_12015.
7. Succinate <=> Succinyl-CoA. Reaction R00405. No gene is listed for this step.
8. Succinyl-CoA <=> 2-Oxoglutarate. 2 Reduced ferredoxin + Succinyl-CoA + CO2 + 2 H+ <=> 2 Oxidized ferredoxin + 2-Oxoglutarate + CoA (R01197, EC 1.2.7.11, 1.2.7.3). Catalysed by 2-oxoglutarate/2-oxoacid ferredoxin oxidoreductase subunit alpha: LPB137_09550; 2-oxoglutarate/2-oxoacid ferredoxin oxidoreductase subunit beta: LPB137_09555; 2-oxoglutarate ferredoxin oxidoreductase subunit delta: oorD (LPB137_09545); 2-oxoglutarate ferredoxin oxidoreductase subunit gamma: oorC (LPB137_09560).
9. 2-Oxoglutarate <=> Isocitrate. Isocitrate + NADP+ <=> 2-Oxoglutarate + CO2 + NADPH + H+ (R00267, EC 1.1.1.42). Catalysed by isocitrate dehydrogenase: LPB137_08645.
10. Isocitrate <=> cis-Aconitate. Isocitrate <=> cis-Aconitate + H2O (R01900, EC 4.2.1.3). Catalysed by aconitate hydratase: LPB137_08925; aconitate hydratase 2 / 2-methylisocitrate dehydratase: LPB137_06210.
11. cis-Aconitate <=> Citrate. Citrate <=> cis-Aconitate + H2O (R01325, EC 4.2.1.3). Catalysed by aconitate hydratase: LPB137_08925; aconitate hydratase 2 / 2-methylisocitrate dehydratase: LPB137_06210.
12. Citrate <=> (3S)-Citryl-CoA. Reaction R01322. No gene is listed for this step.
13. (3S)-Citryl-CoA <=> Oxaloacetate + Acetyl-CoA. Reaction R00354. No gene is listed for this step.

Methylcitrate cycle (module M00982, partly present):
1. Oxaloacetate + Propanoyl-CoA <=> 2-Methylcitrate. 2-Methylcitrate + CoA <=> Propanoyl-CoA + Oxaloacetate + H2O (R00931, EC 2.3.3.5). Catalysed by 2-methylcitrate synthase: LPB137_12215.
2. 2-Methylcitrate <=> 2-Methyl-trans-aconitate. 2-Methylcitrate <=> 2-Methyl-trans-aconitate + H2O (R11263, EC 4.2.1.117). Catalysed by 2-methylcitrate dehydratase (2-methyl-trans-aconitate forming): LPB137_12220.
3. 2-Methyl-trans-aconitate <=> (Z)-But-2-ene-1,2,3-tricarboxylate (R11264, EC 5.3.3.-). Catalysed by 2-methylaconitate isomerase: LPB137_12225.
4. (Z)-But-2-ene-1,2,3-tricarboxylate <=> (2S,3R)-3-Hydroxybutane-1,2,3-tricarboxylate. (2S,3R)-3-Hydroxybutane-1,2,3-tricarboxylate <=> (Z)-But-2-ene-1,2,3-tricarboxylate + H2O (R04425, EC 4.2.1.99). Catalysed by aconitate hydratase 2 / 2-methylisocitrate dehydratase: LPB137_06210.
5. (2S,3R)-3-Hydroxybutane-1,2,3-tricarboxylate <=> Succinate. (2S,3R)-3-Hydroxybutane-1,2,3-tricarboxylate <=> Pyruvate + Succinate (R00409, EC 4.1.3.30). Catalysed by methylisocitrate lyase: LPB137_12210.
6. Succinate <=> Fumarate. Reaction R02164 (LPB137_12020, LPB137_00325, frdB, LPB137_12015), as in step 6 of module M00173.
7. Fumarate <=> (S)-Malate. Reaction R01082 (LPB137_11175), as in step 5 of module M00173.
8. (S)-Malate <=> Oxaloacetate. Reaction R00342 (LPB137_03920), as in step 4 of module M00173. Alternatively: (S)-Malate + Quinone <=> Oxaloacetate + Hydroquinone (R00361, EC 1.1.5.4). Catalysed by malate dehydrogenase (quinone): LPB137_03435.

Further reactions:
Acetyl-CoA <=> Malonyl-CoA. ATP + Acetyl-CoA + HCO3- <=> ADP + Orthophosphate + Malonyl-CoA (R00742, EC 6.4.1.2). Catalysed by acetyl-CoA carboxylase, biotin carboxylase subunit: LPB137_00280; acetyl-CoA carboxylase carboxyl transferase subunit alpha: LPB137_01975; acetyl-CoA carboxylase carboxyl transferase subunit beta: LPB137_03110; acetyl-CoA carboxylase biotin carboxyl carrier protein: LPB137_00275.
Propenoyl-CoA <=> Propanoyl-CoA. Propanoyl-CoA + NADP+ <=> Propenoyl-CoA + NADPH + H+ (R00919, EC 1.3.1.-). Catalysed by acrylyl-CoA reductase (NADPH): LPB137_00195.
L-erythro-3-Methylmalyl-CoA <=> 2-Methylfumaryl-CoA. L-erythro-3-Methylmalyl-CoA <=> 2-Methylfumaryl-CoA + H2O (R05076, EC 4.2.1.148). Catalysed by 2-methylfumaryl-CoA hydratase: LPB137_11165.
2-Hydroxymuconate <=> gamma-Oxalocrotonate (R03966, EC 5.3.2.6). Catalysed by 4-oxalocrotonate tautomerase: LPB137_09515.
4-Hydroxy-2-oxopentanoate <=> Pyruvate + Acetaldehyde. Acetaldehyde + Pyruvate <=> 4-Hydroxy-2-oxopentanoate (R00750, EC 4.1.3.39). Catalysed by 4-hydroxy 2-oxovalerate aldolase: LPB137_05825, LPB137_11870.
2-Hydroxy-5-methyl-cis,cis-muconate <=> 2-Oxo-5-methyl-cis-muconate (R05389, EC 5.3.2.6). Catalysed by 4-oxalocrotonate tautomerase: LPB137_09515.
Oxaloacetate + Acetyl-CoA <=> Citrate. Citrate + CoA <=> Acetyl-CoA + H2O + Oxaloacetate (R00351, EC 2.3.3.1, 2.3.3.5). Catalysed by citrate synthase: LPB137_11970; 2-methylcitrate synthase: LPB137_12215.
Isocitrate <=> Oxalosuccinate. Isocitrate + NADP+ <=> Oxalosuccinate + NADPH + H+ (R01899, EC 1.1.1.42). Catalysed by isocitrate dehydrogenase: LPB137_08645.
Oxalosuccinate <=> 2-Oxoglutarate. Oxalosuccinate <=> 2-Oxoglutarate + CO2 (R00268, EC 1.1.1.42). Catalysed by isocitrate dehydrogenase: LPB137_08645.
2-Oxoglutarate <=> L-Glutamate. L-Glutamate + NADP+ + H2O <=> 2-Oxoglutarate + Ammonia + NADPH + H+ (R00248, EC 1.4.1.13). Catalysed by glutamate synthase (NADPH) large chain: LPB137_09955; glutamate synthase (NADPH) small chain: LPB137_09950.
L-Glutamate <=> L-threo-3-Methylaspartate. L-threo-3-Methylaspartate <=> L-Glutamate (R00262, EC 5.4.99.1). Catalysed by methylaspartate mutase sigma subunit: LPB137_08455; methylaspartate mutase epsilon subunit: LPB137_08460.
L-Lysine <=> D-Lysine (R00460, EC 5.1.1.10). Catalysed by amino-acid racemase: LPB137_06780.
Glycine <=> L-Serine. 5,10-Methylenetetrahydrofolate + Glycine + H2O <=> Tetrahydrofolate + L-Serine (R00945, EC 2.1.2.1). Catalysed by glycine hydroxymethyltransferase: glyA (LPB137_00160), glyA (LPB137_04280).
D-Glycerate <=> 2-Phospho-D-glycerate. D-Glycerate + ATP <=> 2-Phospho-D-glycerate + ADP (R08572, EC 2.7.1.165). Catalysed by glycerate 2-kinase: LPB137_09720.
2-Phospho-D-glycerate <=> Phosphoenolpyruvate. 2-Phospho-D-glycerate <=> Phosphoenolpyruvate + H2O (R00658, EC 4.2.1.11). Catalysed by enolase 1/2/3: LPB137_13295.
Acetate <=> Acetyl-CoA. ATP + Acetate + CoA <=> AMP + Diphosphate + Acetyl-CoA (R00235, EC 6.2.1.1). Catalysed by acetyl-CoA synthetase: LPB137_11160.
(2R)-3-Sulfolactate <=> 3-Sulfopyruvate. (2R)-3-Sulfolactate + NAD+ <=> 3-Sulfopyruvate + NADH + H+ (R07136, EC 1.1.1.37). Catalysed by malate dehydrogenase: LPB137_03920.
L-Aspartate <=> 4-Phospho-L-aspartate. ATP + L-Aspartate <=> ADP + 4-Phospho-L-aspartate (R00480, EC 2.7.2.4). Catalysed by aspartate kinase: LPB137_07410.
4-Phospho-L-aspartate <=> L-Aspartate 4-semialdehyde. L-Aspartate 4-semialdehyde + Orthophosphate + NADP+ <=> 4-Phospho-L-aspartate + NADPH + H+ (R02291, EC 1.2.1.11). Catalysed by aspartate-semialdehyde dehydrogenase: LPB137_09780.
Oxaloacetate <=> Phosphoenolpyruvate. ATP + Oxaloacetate <=> ADP + Phosphoenolpyruvate + CO2 (R00341, EC 4.1.1.49). Catalysed by phosphoenolpyruvate carboxykinase (ATP): LPB137_07305.
(S)-Malate <=> Pyruvate + CO2. (S)-Malate + NADP+ <=> Pyruvate + CO2 + NADPH + H+ (R00216, EC 1.1.1.40). Catalysed by malate dehydrogenase (oxaloacetate-decarboxylating)(NADP+): LPB137_08085.
Thiosulfate <=> Tetrathionate. 2 Thiosulfate + Decylubiquinone <=> Tetrathionate + Decylubiquinol (R07177, EC 1.8.5.2). Catalysed by thiosulfate dehydrogenase (quinone) large subunit: LPB137_09260.
Thiosulfate <=> Sulfate. Thiosulfate + 5 H2O + 8 Ferricytochrome c <=> 2 Sulfate + 8 Ferrocytochrome c + 10 H+ (R10151). Catalysed by L-cysteine S-thiosulfotransferase: LPB137_11515; L-cysteine S-thiosulfotransferase: LPB137_11530; S-sulfosulfanyl-L-cysteine sulfohydrolase: LPB137_11500; sulfane dehydrogenase subunit SoxC: LPB137_11540; sulfur-oxidizing protein SoxY: LPB137_11525; sulfur-oxidizing protein SoxZ: LPB137_11520; S-disulfanyl-L-cysteine oxidoreductase SoxD: LPB137_11535.
Acetaldehyde <=> Acetate. Acetaldehyde + NADP+ + H2O <=> Acetate + NADPH + H+ (R00711, EC 1.2.1.-). Catalysed by aldehyde dehydrogenase: LPB137_02750.
Glycolate <=> Glyoxylate. Glycolate + Oxygen <=> Glyoxylate + Hydrogen peroxide (R00475, EC 1.1.3.15). Catalysed by glycolate dehydrogenase FAD-linked subunit: LPB137_10275; glycolate dehydrogenase iron-sulfur subunit: LPB137_07060.
Glycolate <=> Glyoxylate. Glycolate + Acceptor <=> Glyoxylate + Reduced acceptor (R00476, EC 1.1.99.14). Catalysed by glycolate dehydrogenase FAD-linked subunit: LPB137_10275; glycolate dehydrogenase iron-sulfur subunit: LPB137_07060.
Pyruvate <=> Phosphoenolpyruvate. ATP + Pyruvate <=> ADP + Phosphoenolpyruvate (R00200, EC 2.7.1.40). Catalysed by pyruvate kinase: LPB137_07255, LPB137_12360.
Pyruvate <=> Acetyl-CoA. Pyruvate + CoA + NAD+ <=> Acetyl-CoA + CO2 + NADH + H+ (R00209, EC 1.2.1.104). Catalysed by pyruvate dehydrogenase E1 component: LPB137_03935; dihydrolipoyl dehydrogenase: LPB137_03945; pyruvate dehydrogenase E2 component (dihydrolipoyllysine-residue acetyltransferase): LPB137_03940.
L-Glutamate <=> L-Glutamine. 2 L-Glutamate + NADP+ <=> L-Glutamine + 2-Oxoglutarate + NADPH + H+ (R00114, EC 1.4.1.13). Catalysed by glutamate synthase (NADPH) large chain: LPB137_09955; glutamate synthase (NADPH) small chain: LPB137_09950.
L-Glutamate <=> 2-Oxoglutarate. L-Glutamate + NAD+ + H2O <=> 2-Oxoglutarate + Ammonia + NADH + H+ (R00243, EC 1.4.1.2). Catalysed by glutamate dehydrogenase: LPB137_04930.
2-Oxoglutarate <=> Succinyl-CoA. 2-Oxoglutarate + CoA + NAD+ <=> Succinyl-CoA + CO2 + NADH + H+ (R08549, EC 1.2.1.105). Catalysed by dihydrolipoyl dehydrogenase: LPB137_03945.
L-Glutamate <=> L-Glutamyl-tRNA(Glu). tRNA(Glu) + L-Glutamate + ATP <=> L-Glutamyl-tRNA(Glu) + Diphosphate + AMP (R05578, EC 6.1.1.17). Catalysed by glutamyl-tRNA synthetase: LPB137_00390, LPB137_07370.
L-Glutamyl-tRNA(Glu) <=> (S)-4-Amino-5-oxopentanoate. L-Glutamyl-tRNA(Glu) + NADPH + H+ <=> (S)-4-Amino-5-oxopentanoate + tRNA(Glu) + NADP+ (R04109, EC 1.2.1.70). Catalysed by glutamyl-tRNA reductase: LPB137_02805.
(S)-4-Amino-5-oxopentanoate <=> 5-Aminolevulinate. 5-Aminolevulinate <=> (S)-4-Amino-5-oxopentanoate (R02272, EC 5.4.3.8). Catalysed by glutamate-1-semialdehyde 2,1-aminomutase: LPB137_06480.
5-Aminolevulinate <=> Porphobilinogen. 2 5-Aminolevulinate <=> Porphobilinogen + 2 H2O (R00036, EC 4.2.1.24). Catalysed by porphobilinogen synthase: LPB137_07100.
Porphobilinogen <=> Hydroxymethylbilane. 4 Porphobilinogen + H2O <=> Hydroxymethylbilane + 4 Ammonia (R00084, EC 2.5.1.61). Catalysed by hydroxymethylbilane synthase: LPB137_12240.
Hydroxymethylbilane <=> Uroporphyrinogen III. Hydroxymethylbilane <=> Uroporphyrinogen III + H2O (R03165, EC 4.2.1.75). Catalysed by uroporphyrinogen-III synthase: LPB137_05895, LPB137_07500.
Uroporphyrinogen III <=> Precorrin 2. 2 S-Adenosyl-L-methionine + Uroporphyrinogen III <=> 2 S-Adenosyl-L-homocysteine + Precorrin 2 (R03194, EC 2.1.1.107). Catalysed by uroporphyrin-III C-methyltransferase: LPB137_02470.
3-Phospho-D-glycerate <=> 3-Phosphonooxypyruvate. 3-Phospho-D-glycerate + NAD+ <=> 3-Phosphonooxypyruvate + NADH + H+ (R01513, EC 1.1.1.95). Catalysed by D-3-phosphoglycerate dehydrogenase / 2-oxoglutarate reductase: LPB137_01940.
D-Glyceraldehyde 3-phosphate <=> 3-Phospho-D-glycerate. D-Glyceraldehyde 3-phosphate + NADP+ + H2O <=> 3-Phospho-D-glycerate + NADPH + H+ (R01058, EC 1.2.1.9). Catalysed by glyceraldehyde-3-phosphate dehydrogenase (NADP+): LPB137_07250.
D-Ribose 5-phosphate <=> 5-Phospho-alpha-D-ribose 1-diphosphate. ATP + D-Ribose 5-phosphate <=> AMP + 5-Phospho-alpha-D-ribose 1-diphosphate (R01049, EC 2.7.6.1). Catalysed by ribose-phosphate pyrophosphokinase: LPB137_03230.
Glutaconyl-1-CoA <=> Crotonoyl-CoA. Glutaconyl-1-CoA <=> Crotonoyl-CoA + CO2 (R03028, EC 1.3.8.6, 7.2.4.5). Catalysed by carboxybiotin decarboxylase: LPB137_07310.
L-Serine <=> O-Acetyl-L-serine. L-Serine + Acetyl-CoA <=> O-Acetyl-L-serine + CoA (R00586, EC 2.3.1.30). Catalysed by serine O-acetyltransferase: LPB137_08915.
Hydrogen sulfide + O-Acetyl-L-serine <=> Acetate + L-Cysteine. O-Acetyl-L-serine + Hydrogen sulfide <=> L-Cysteine + Acetate (R00897, EC 2.5.1.47). Catalysed by cysteine synthase: LPB137_13930.
L-Serine <=> 5,10-Methylenetetrahydromethanopterin. L-Serine + 5,6,7,8-Tetrahydromethanopterin <=> 5,10-Methylenetetrahydromethanopterin + Glycine + H2O (R09099, EC 2.1.2.1). Catalysed by glycine hydroxymethyltransferase: glyA.
2-Phospho-D-glycerate <=> 3-Phospho-D-glycerate (R01518, EC 5.4.2.12). Catalysed by 2,3-bisphosphoglycerate-independent phosphoglycerate mutase: LPB137_11685.
alpha-D-Glucose 6-phosphate <=> beta-D-Fructose 6-phosphate (R02740, EC 5.3.1.9). Catalysed by glucose-6-phosphate isomerase: LPB137_07245, LPB137_10350.
4-Hydroxybenzoate <=> Phenol. 4-Hydroxybenzoate <=> Phenol + CO2 (R01238, EC 4.1.1.61). Catalysed by flavin prenyltransferase: LPB137_08890.
Formate <=> CO2. Formate + NAD+ <=> H+ + CO2 + NADH (R00519, EC 1.17.1.9). Catalysed by formate dehydrogenase major subunit: LPB137_05615; formate dehydrogenase iron-sulfur subunit: LPB137_05620; formate dehydrogenase subunit gamma: LPB137_05625, LPB137_06950.
L-Aspartate 4-semialdehyde <=> (2S,4S)-4-Hydroxy-2,3,4,5-tetrahydrodipicolinate. L-Aspartate 4-semialdehyde + Pyruvate <=> (2S,4S)-4-Hydroxy-2,3,4,5-tetrahydrodipicolinate + H2O (R10147, EC 4.3.3.7). Catalysed by 4-hydroxy-tetrahydrodipicolinate synthase: LPB137_09485.
Urea <=> HCO3- + Ammonia. Urea + 2 H2O <=> HCO3- + 2 Ammonia (R13420, EC 3.5.1.5). Catalysed by urease subunit alpha: LPB137_12780; urease subunit gamma/beta: LPB137_12785.
Ammonia <=> L-Glutamine. ATP + L-Glutamate + Ammonia <=> ADP + Orthophosphate + L-Glutamine (R00253, EC 6.3.1.2). Catalysed by glutamine synthetase: LPB137_11700.
3'-Phosphoadenylyl sulfate <=> Adenylyl sulfate. 3'-Phosphoadenylyl sulfate + H2O <=> Adenylyl sulfate + Orthophosphate (R00508, EC 3.1.3.7). Catalysed by bifunctional oligoribonuclease and PAP phosphatase NrnA: LPB137_01885.
O-Succinyl-L-homoserine + Hydrogen sulfide <=> L-Homocysteine + Succinate (R01288, EC 2.5.1.48). Catalysed by cystathionine gamma-synthase: LPB137_03870.
Hydrogen sulfide <=> Polysulfide. n Hydrogen sulfide + n Quinone <=> Polysulfide + n Hydroquinone (R10152, EC 1.8.5.4). Catalysed by sulfide:quinone oxidoreductase: LPB137_01125.
Thiosulfate <=> Sulfite. Thiosulfate + Cyanide ion <=> Sulfite + Thiocyanate (R01931, EC 2.8.1.1). Catalysed by thiosulfate/3-mercaptopyruvate sulfurtransferase: LPB137_13830; thiosulfate sulfurtransferase: LPB137_05735.
D-Glucose 1-phosphate <=> UDP-glucose. UTP + D-Glucose 1-phosphate <=> Diphosphate + UDP-glucose (R00289, EC 2.7.7.9). Catalysed by UTP--glucose-1-phosphate uridylyltransferase: LPB137_09735, LPB137_10345.
O-Phospho-L-serine <=> L-Serine. O-Phospho-L-serine + H2O <=> L-Serine + Orthophosphate (R00582, EC 3.1.3.3). Catalysed by phosphoserine phosphatase: LPB137_12565.
D-Fructose 1-phosphate <=> Glycerone phosphate. D-Fructose 1-phosphate <=> Glycerone phosphate + D-Glyceraldehyde (R02568, EC 4.1.2.13). Catalysed by fructose-bisphosphate aldolase, class II: LPB137_02635.
D-Glucose 1-phosphate <=> alpha-D-Glucose 6-phosphate (R00959, EC 5.4.2.2). Catalysed by phosphoglucomutase: LPB137_09740; phosphomannomutase / phosphoglucomutase: LPB137_00115, LPB137_10340.
Pyridoxamine <=> Pyridoxal. Pyridoxamine + H2O + Oxygen <=> Pyridoxal + Ammonia + Hydrogen peroxide (R01710, EC 1.4.3.5). Catalysed by pyridoxamine 5'-phosphate oxidase: LPB137_05475.
Pyridoxine <=> Pyridoxal. Pyridoxine + Oxygen <=> Pyridoxal + Hydrogen peroxide (R01711, EC 1.4.3.5). Catalysed by pyridoxamine 5'-phosphate oxidase: LPB137_05475.
L-Homoserine <=> O-Phospho-L-homoserine. ATP + L-Homoserine <=> ADP + O-Phospho-L-homoserine (R01771, EC 2.7.1.39). Catalysed by homoserine kinase: LPB137_01905.
O-Phospho-L-homoserine <=> L-Threonine. O-Phospho-L-homoserine + H2O <=> L-Threonine + Orthophosphate (R01466, EC 4.2.3.1). Catalysed by threonine synthase: LPB137_02040.
L-Homoserine <=> L-Aspartate 4-semialdehyde. L-Homoserine + NAD+ <=> L-Aspartate 4-semialdehyde + NADH + H+ (R01773, EC 1.1.1.3). Catalysed by homoserine dehydrogenase: LPB137_00450.
L-Homoserine <=> L-Aspartate 4-semialdehyde. L-Homoserine + NADP+ <=> L-Aspartate 4-semialdehyde + NADPH + H+ (R01775, EC 1.1.1.3). Catalysed by homoserine dehydrogenase: LPB137_00450.
L-Homoserine <=> O-Succinyl-L-homoserine. Succinyl-CoA + L-Homoserine <=> CoA + O-Succinyl-L-homoserine (R01777, EC 2.3.1.46). Catalysed by homoserine O-acetyltransferase/O-succinyltransferase: LPB137_06665.
2-Dehydro-3-deoxy-L-rhamnonate <=> 2,4-Diketo-3-deoxy-L-fuconate. 2-Dehydro-3-deoxy-L-rhamnonate + NAD+ <=> 2,4-Diketo-3-deoxy-L-fuconate + NADH + H+ (R11339, EC 1.1.1.401). Catalysed by 2-dehydro-3-deoxy-L-rhamnonate dehydrogenase (NAD+): LPB137_03815.
Trimethylamine N-oxide <=> Trimethylamine. Trimethylamine + 2 Ferricytochrome c + H2O <=> Trimethylamine N-oxide + 2 Ferrocytochrome c + 2 H+ (R02560, EC 1.7.2.3). Catalysed by trimethylamine-N-oxide reductase (cytochrome c): LPB137_12845.
N-Succinyl-LL-2,6-diaminoheptanedioate <=> LL-2,6-Diaminoheptanedioate. N-Succinyl-LL-2,6-diaminoheptanedioate + H2O <=> Succinate + LL-2,6-Diaminoheptanedioate (R02734, EC 3.5.1.18). Catalysed by succinyl-diaminopimelate desuccinylase: LPB137_06750.
LL-2,6-Diaminoheptanedioate <=> meso-2,6-Diaminoheptanedioate (R02735, EC 5.1.1.7). Catalysed by diaminopimelate epimerase: LPB137_00710.
meso-2,6-Diaminoheptanedioate <=> L-Lysine. meso-2,6-Diaminoheptanedioate <=> L-Lysine + CO2 (R00451, EC 4.1.1.20). Catalysed by diaminopimelate decarboxylase: LPB137_01645.
L-Fuculose 1-phosphate <=> (S)-Lactaldehyde + Glycerone phosphate. L-Fuculose 1-phosphate <=> Glycerone phosphate + (S)-Lactaldehyde (R02262, EC 4.1.2.17). Catalysed by L-fuculose-phosphate aldolase: LPB137_08520.
D-Allose 6-phosphate <=> D-Allulose 6-phosphate (R09030, EC 5.3.1.6). Catalysed by ribose 5-phosphate isomerase B: LPB137_04195.
2,3,4,5-Tetrahydrodipicolinate <=> (2S,4S)-4-Hydroxy-2,3,4,5-tetrahydrodipicolinate. 2,3,4,5-Tetrahydrodipicolinate + NAD+ + H2O <=> (2S,4S)-4-Hydroxy-2,3,4,5-tetrahydrodipicolinate + NADH + H+ (R04198, EC 1.17.1.8). Catalysed by 4-hydroxy-tetrahydrodipicolinate reductase: LPB137_01770.
2,3,4,5-Tetrahydrodipicolinate <=> (2S,4S)-4-Hydroxy-2,3,4,5-tetrahydrodipicolinate. 2,3,4,5-Tetrahydrodipicolinate + NADP+ + H2O <=> (2S,4S)-4-Hydroxy-2,3,4,5-tetrahydrodipicolinate + NADPH + H+ (R04199, EC 1.17.1.8). Catalysed by 4-hydroxy-tetrahydrodipicolinate reductase: LPB137_01770.
Protoanemonin <=> cis-Acetylacrylate. Protoanemonin + H2O <=> cis-Acetylacrylate (R05510, EC 3.1.1.45). Catalysed by carboxymethylenebutenolidase: LPB137_05695.
2,3,4,5-Tetrahydrodipicolinate <=> N-Succinyl-2-L-amino-6-oxoheptanedioate. Succinyl-CoA + 2,3,4,5-Tetrahydrodipicolinate + H2O <=> CoA + N-Succinyl-2-L-amino-6-oxoheptanedioate (R04365, EC 2.3.1.117). Catalysed by 2,3,4,5-tetrahydropyridine-2,6-dicarboxylate N-succinyltransferase: LPB137_06385.
N-Succinyl-LL-2,6-diaminoheptanedioate <=> N-Succinyl-2-L-amino-6-oxoheptanedioate. N-Succinyl-LL-2,6-diaminoheptanedioate + 2-Oxoglutarate <=> N-Succinyl-2-L-amino-6-oxoheptanedioate + L-Glutamate (R04475, EC 2.6.1.17). Catalysed by acetylornithine/N-succinyldiaminopimelate aminotransferase: LPB137_12350.
cis-4-Carboxymethylenebut-2-en-4-olide <=> 2-Maleylacetate. cis-4-Carboxymethylenebut-2-en-4-olide + H2O <=> 2-Maleylacetate (R03893, EC 3.1.1.45). Catalysed by carboxymethylenebutenolidase: LPB137_05695.
Ethanol <=> Acetaldehyde. Ethanol + 2 Ferricytochrome c <=> 2 Ferrocytochrome c + Acetaldehyde + 2 H+ (R05198, EC 1.1.2.8). Catalysed by alcohol dehydrogenase (cytochrome c): LPB137_02700.
2-Chloroethanol <=> Chloroacetaldehyde. 2-Chloroethanol + 2 Ferricytochrome c <=> Chloroacetaldehyde + 2 Ferrocytochrome c + 2 H+ (R05285, EC 1.1.2.8). Catalysed by alcohol dehydrogenase (cytochrome c): LPB137_02700.
Chloroacetic acid <=> Glycolate. Chloroacetic acid + H2O <=> Glycolate + Hydrochloric acid (R05287, EC 3.8.1.2). Catalysed by 2-haloacid dehalogenase: LPB137_04820.
cis-2-Chloro-4-carboxymethylenebut-2-en-1,4-olide <=> 2-Chloromaleylacetate. cis-2-Chloro-4-carboxymethylenebut-2-en-1,4-olide + H2O <=> 2-Chloromaleylacetate (R05511, EC 3.1.1.45). Catalysed by carboxymethylenebutenolidase: LPB137_05695.
trans-4-Carboxymethylenebut-2-en-4-olide <=> 2-Maleylacetate. trans-4-Carboxymethylenebut-2-en-4-olide + H2O <=> 2-Maleylacetate (R06838, EC 3.1.1.45). Catalysed by carboxymethylenebutenolidase: LPB137_05695.
2,5-Dichloro-carboxymethylenebut-2-en-4-olide <=> 2,5-Dichloro-4-oxohex-2-enedioate. 2,5-Dichloro-carboxymethylenebut-2-en-4-olide + H2O <=> 2,5-Dichloro-4-oxohex-2-enedioate (R06835, EC 3.1.1.45). Catalysed by carboxymethylenebutenolidase: LPB137_05695.
2,4-Diamino-6-nitrotoluene <=> 2,4-Diamino-6-hydroxylaminotoluene (R08034, EC 1.12.99.6, 1.2.7.1). Catalysed by pyruvate ferredoxin oxidoreductase alpha subunit: LPB137_01015; pyruvate ferredoxin oxidoreductase beta subunit: LPB137_01010; pyruvate ferredoxin oxidoreductase delta subunit: porD; uptake hydrogenase small subunit: LPB137_07820.
5-Fluoromuconolactone <=> 2-Maleylacetate. 5-Fluoromuconolactone + H2O <=> 2-Maleylacetate + Hydrofluoric acid (R08120, EC 3.1.1.45). Catalysed by carboxymethylenebutenolidase: LPB137_05695.
4-Fluoromuconolactone <=> 2-Maleylacetate. 4-Fluoromuconolactone + H2O <=> 2-Maleylacetate + Hydrofluoric acid (R08121, EC 3.1.1.45). Catalysed by carboxymethylenebutenolidase: LPB137_05695.
2,3,5-Trichlorodienelactone <=> 2,3,5-Trichloromaleylacetate. 2,3,5-Trichlorodienelactone + H2O <=> 2,3,5-Trichloromaleylacetate (R09136, EC 3.1.1.45). Catalysed by carboxymethylenebutenolidase: LPB137_05695.
3-Chloro-2-methyldienelactone <=> 3-Chloro-2-methylmaleylacetate. 3-Chloro-2-methyldienelactone + H2O <=> 3-Chloro-2-methylmaleylacetate (R09220, EC 3.1.1.45). Catalysed by carboxymethylenebutenolidase: LPB137_05695.
2-Chloro-5-methyl-cis-dienelactone <=> 2-Chloro-5-methylmaleylacetate. 2-Chloro-5-methyl-cis-dienelactone + H2O <=> 2-Chloro-5-methylmaleylacetate (R09222, EC 3.1.1.45). Catalysed by carboxymethylenebutenolidase: LPB137_05695.

Modules complete in this genome:
Pentose phosphate pathway, non-oxidative phase, fructose-6P => ribose-5P (M00007)
Entner-Doudoroff pathway, glucose-6P => glyceraldehyde-3P + pyruvate (M00008)
Assimilatory sulfate reduction, sulfate => H2S (M00176)
Denitrification, nitrate => nitrogen (M00529)
Assimilatory nitrate reduction, nitrate => ammonia (M00531)
Sulfur oxidation, SOX system, thiosulfate => sulfate (M00595)
Phosphate acetyltransferase-acetate kinase pathway, acetyl-CoA => acetate (M00579)

Related pathways:
Glycolysis / Gluconeogenesis; Citrate cycle (TCA cycle); Pentose phosphate pathway; Fructose and mannose metabolism; Purine metabolism; Glycine, serine and threonine metabolism; Lysine biosynthesis; Lysine degradation; Tyrosine metabolism; Phenylalanine metabolism; Chlorocyclohexane and chlorobenzene degradation; Benzoate degradation; Fluorobenzoate degradation; Inositol phosphate metabolism; Pyruvate metabolism; Dioxin degradation; Xylene degradation; Toluene degradation; Chloroalkane and chloroalkene degradation; Glyoxylate and dicarboxylate metabolism; Nitrotoluene degradation; Methane metabolism; Carbon fixation by Calvin cycle; Other carbon fixation pathways; Vitamin B6 metabolism; Nicotinate and nicotinamide metabolism; Nitrogen metabolism; Sulfur metabolism
